One subsystem of AGORA2 Escherichia coli O26 H11 str 11368, a genome-scale metabolic model of Escherichia coli O26 H11 str 11368, version 2.01: 8 reactions and 10 genes.

1. Adenosine phosphosulfate reductase (Menaquinol), EC 1.8.4.8
   Menaquinol 8 + Phosphoadenosine phosphosulfate → 2 H+ + Menaquinone 8 + adenosine 3,5-bismonophosphate(4-) + Sulfite  (cytosol)
   Genes: 573235.3.3915_12.peg

2. sulfite reductase (NADPH2), EC 1.8.1.2
   5 H+ + 3 NADPH + Sulfite → 3 H2O + Hydrogen sulfide + 3 NADP+  (cytosol)
   Genes: 573235.3.3916_14.peg or 573235.3.3917_15.peg

3. Thiosulfate Sulfurtransferase, EC 2.8.1.1
   hydrogen cyanide + thiosulfate(2-) ⇌ H+ + Sulfite + thiocyanate  (cytosol)
   Genes: ECO26_RS23655

4. Sulfate adenyltransferase, EC 2.7.7.4
   ATP + GTP + H2O + sulfate → 5-adenylyl sulfate(2-) + GDP + phosphate + Diphosphate  (cytosol)
   Genes: ECO26_RS20000 and ECO26_RS20005

5. Taurine dioxygenase, EC 1.14.11.17
   2-Oxoglutarate + O2 + Taurine → Aminoacetaldehyde + CO2 + H+ + Sulfite + Succinate  (cytosol)
   Genes: ECO26_RS02045

6. FMN-dependent monooxygenase taurine
   Reduced FMN + O2 + Taurine → Aminoacetaldehyde + FMN + H2O + H+ + Sulfite  (cytosol)
   Genes: ECO26_RS05595

7. AMP,sulfite:thioredoxin-disulfide oxidoreductase(adenosine-5-phosphosulfate-forming), EC 1.8.4.10
   H2O + Phosphoadenosine phosphosulfate + Reduced thioredoxin → AMP + 2 H+ + phosphate + Sulfite + Oxidized thioredoxin  (cytosol)
   Genes: ECO26_RS20060 and unknown gene

8. Thioredoxin reductase (EC 1.8.1.9)
   H+ + NADPH + Oxidized thioredoxin ⇌ NADP+ + Reduced thioredoxin  (cytosol)
   Genes: ECO26_RS05350

Genes: 573235.3.3915_12.peg, ECO26_RS20060, ECO26_RS20000, ECO26_RS20005, 573235.3.3916_14.peg, 573235.3.3917_15.peg, ECO26_RS02045, ECO26_RS05595, ECO26_RS23655, ECO26_RS05350

Subsystem: Sulfur metabolism